superpathway of chorismate metabolism in Latilactobacillus fuchuensis
Subsystem of Latilactobacillus_fuchuensis_ELA214068_testmultiplegenomes (TheMEMOLab/SalmonMicrobialGenomeAtlas_SMGA), a genome-scale metabolic model of Latilactobacillus fuchuensis. It holds 3 reactions and 1 gene.
The model file names no subsystems; reactions are grouped by the subsystem or pathway that their identifiers have in BiGG, VMH, KEGG or MetaCyc, so a group may be only a fragment of its pathway.

1. GTP 7 8 8 9 dihydrolase (R_rxn00299), EC 3.5.4.16
   H2O + GTP -> H+ + Formate + 2-Amino-4-hydroxy-6-(erythro-1,2,3-trihydroxypropyl)dihydropteridine triphosphate  (cytosol)
   Genes: Latilactobacillus_fuchuensis_ELA214068__testmultiplegenomes.RAST.CDS.1282

2. 1 4 dihydroxy 2 naphthoate octaprenyltransferase (R_rxn08333), EC 2.5.1.74
   1,4-Dihydroxy-2-naphthoate + All-trans-Octaprenyl diphosphate -> Diphosphate + CO2 + 2-Demethylmenaquinol 8  (cytosol)
   Genes: unknown gene

3. ADOMET DMK METHYLTRANSFER RXNc (R_rxn08130), EC 2.1.1.163
   S-Adenosyl-L-methionine + 2-Demethylmenaquinol 8 -> H+ + S-Adenosyl-L-homocysteine + Menaquinol 8  (cytosol)
   Genes: unknown gene